Alanine and Aspartate Metabolism in Escherichia coli str. K-12 substr. MG1655
Subsystem of coculture (iGEM-IISERP/Dry-Lab-2021), a genome-scale metabolic model of Escherichia coli str. K-12 substr. MG1655. It holds 9 reactions and 13 genes.

1. Alanine racemase (model1ALAR)
   L-Alanine ⇌ D-Alanine  (cytosol)
   Genes: dadX [b1190] or alr [b4053]

2. D-Amino acid dehydrogenase (model1DAAD)
   H2O + D-Alanine + FAD → FADH2 + Ammonium + Pyruvate  (cytosol)
   Genes: dadA [b1189]

3. L-alanine transaminase (model1ALATA_L)
   2-Oxoglutarate + L-Alanine ⇌ L-Glutamate + Pyruvate  (cytosol)
   Genes: alaA [b2290] or alaC [b2379]

4. Aspartate transaminase (model1ASPTA)
   2-Oxoglutarate + L-Aspartate ⇌ L-Glutamate + Oxaloacetate  (cytosol)
   Genes: aspC [b0928] or tyrB [b4054]

5. L-asparaginase (model1ASNNpp)
   H2O + L-Asparagine → Ammonium + L-Aspartate  (periplasm)
   Genes: ansB [b2957]

6. L-aspartase (model1ASPT)
   L-Aspartate → Ammonium + Fumarate  (cytosol)
   Genes: aspA [b4139]

7. L-asparaginase (model1ASNN)
   H2O + L-Asparagine → L-Aspartate + Ammonium  (cytosol)
   Genes: ansA [b1767] or iaaA [b0828]

8. Asparagine synthetase (model1ASNS2)
   L-Aspartate + Ammonium + ATP → H+ + Diphosphate + AMP + L-Asparagine  (cytosol)
   Genes: asnA [b3744] or asnB [b0674]

9. Asparagine synthase (glutamine-hydrolysing) (model1ASNS1)
   L-Aspartate + ATP + L-Glutamine + H2O → H+ + Diphosphate + L-Glutamate + AMP + L-Asparagine  (cytosol)
   Genes: asnB [b0674]

Genes: dadX, alr, alaA, alaC, aspC, tyrB, aspA, ansA, iaaA, asnA, asnB, ansB, dadA